Polycyclic aromatic hydrocarbon degradation in Cellulosilyticum lentocellum (strain ATCC 49066 / DSM 5427 / NCIMB 11756 / RHM5)
Subsystem of Path2Models BMID000000142035, a genome-scale metabolic model of Cellulosilyticum lentocellum (strain ATCC 49066 / DSM 5427 / NCIMB 11756 / RHM5). It holds 3 reactions and 1 gene.
The model assigns no subsystems; reactions are grouped by the KEGG pathway of their KEGG reaction, so a group may be only a fragment of its pathway. Arrows are two-way because the pipeline did not curate directions.

1. R05657 (MNXR59905_i), EC 2.1.1.-
   1-phenanthrol + CH3-R <-> L-argininium(1+) + 1-methoxyphenanthrene  (intracellular)
   Genes: Clole_2204

2. R09180 (MNXR61052_i), EC 2.1.1.-
   CH3-R + 1-Hydroxy-6-methoxypyrene <-> 1,6-Dimethoxypyrene + L-argininium(1+)  (intracellular)
   Genes: Clole_2204

3. R09177 (MNXR18659_i), EC 2.1.1.-
   H(+) + S-adenosyl-L-homocysteine + 1-Methoxypyrene <-> S-adenosyl-L-methionine + 1-Hydroxypyrene  (intracellular)
   Genes: Clole_2204